# Cardiolipin Biosynthesis CL(i-12:0/18:2(9Z,11Z)/i-15:0/a-15:0) (SMP0049286, PW050194)

Organism: Homo sapiens
Category: Disease

## Reactions
1. NADH + Dihydroxyacetone phosphate + Hydrogen Ion => NAD + Glycerol 3-phosphate; catalysed by Glycerol-3-phosphate dehydrogenase [NAD(+)], cytoplasmic (GPD1)
2. Isododecanoyl-CoA + Glycerol 3-phosphate => Coenzyme A + LPA(i-12:0/0:0); catalysed by Glycerol-3-phosphate acyltransferase 1, mitochondrial (GPAM)
3. LPA(i-12:0/0:0) + (9Z,11Z)-Octadecadienoyl-CoA => Coenzyme A + PA(i-12:0/18:2(9Z,11Z)); catalysed by 1-acyl-sn-glycerol-3-phosphate acyltransferase epsilon (AGPAT5)
4. Cytidine triphosphate + PA(i-12:0/18:2(9Z,11Z)) => CDP-DG(i-12:0/18:2(9Z,11Z)) + Pyrophosphate; catalysed by Phosphatidate cytidylyltransferase 2 (CDS2); EC 2.7.7.41
5. CDP-DG(i-12:0/18:2(9Z,11Z)) + Glycerol 3-phosphate => Cytidine monophosphate + PGP(i-12:0/18:2(9Z,11Z)); catalysed by CDP-diacylglycerol--glycerol-3-phosphate 3-phosphatidyltransferase, mitochondrial (PGS1); EC 2.7.8.5
6. PGP(i-12:0/18:2(9Z,11Z)) + Water => PG(i-12:0/18:2(9Z,11Z)) + Phosphate; catalysed by Phosphatidylglycerophosphatase and protein-tyrosine phosphatase 1 (PTPMT1)
7. CDP-DG(i-15:0/a-15:0) + PG(i-12:0/18:2(9Z,11Z)) => Cytidine monophosphate + CL(i-12:0/18:2(9Z,11Z)/i-15:0/a-15:0); catalysed by Cardiolipin synthase (CRLS1)

## Linked pathways
Glycolysis via Dihydroxyacetone phosphate

## Proteins
Phosphatidate cytidylyltransferase 2 (CDS2, O95674); Cardiolipin synthase (CRLS1, Q9UJA2); CDP-diacylglycerol--glycerol-3-phosphate 3-phosphatidyltransferase, mitochondrial (PGS1, Q32NB8); Glycerol-3-phosphate acyltransferase 1, mitochondrial (GPAM, Q9HCL2); Glycerol-3-phosphate dehydrogenase [NAD(+)], cytoplasmic (GPD1, P21695); Phosphatidylglycerophosphatase and protein-tyrosine phosphatase 1 (PTPMT1, Q8WUK0); 1-acyl-sn-glycerol-3-phosphate acyltransferase epsilon (AGPAT5, Q9NUQ2)

## Metabolites
(9Z,11Z)-Octadecadienoyl-CoA; CDP-DG(i-12:0/18:2(9Z,11Z)); CDP-DG(i-15:0/a-15:0); CL(i-12:0/18:2(9Z,11Z)/i-15:0/a-15:0); Coenzyme A; Cytidine monophosphate; Cytidine triphosphate; Dihydroxyacetone phosphate; Glycerol 3-phosphate; Hydrogen Ion; Isododecanoyl-CoA; LPA(i-12:0/0:0); NAD; NADH; PA(i-12:0/18:2(9Z,11Z)); PG(i-12:0/18:2(9Z,11Z)); PGP(i-12:0/18:2(9Z,11Z)); Phosphate; Pyrophosphate; Water

## Description
Cardiolipin (CL) is an important component of the inner mitochondrial membrane where it constitutes about 20% of the total lipid composition. It is essential for the optimal function of numerous enzymes that are involved in mitochondrial energy metabolism. (Wikipedia) Cardiolipin biosynthesis occurs mainly in the mitochondria, but there also exists an alternative synthesis route for CDP-diacylglycerol that takes place in the endoplasmic reticulum. This second route may supplement this pathway. All membrane-localized enzymes are coloured dark green in the image. First, dihydroxyacetone phosphate (or glycerone phosphate) from glycolysis is used by the cytosolic enzyme glycerol-3-phosphate dehydrogenase [NAD(+)] to synthesize sn-glycerol 3-phosphate. Second, the mitochondrial outer membrane enzyme glycerol-3-phosphate acyltransferase esterifies an acyl-group to the sn-1 position of sn-glycerol 3-phosphate to form 1-acyl-sn-glycerol 3-phosphate (lysophosphatidic acid or LPA). Third, the enzyme 1-acyl-sn-glycerol-3-phosphate acyltransferase converts LPA into phosphatidic acid (PA or 1,2-diacyl-sn-glycerol 3-phosphate) by esterifying an acyl-group to the sn-2 position of the glycerol backbone. PA is then transferred to the inner mitochondrial membrane to continue cardiolipin synthesis. Fourth, magnesium-dependent phosphatidate cytidylyltransferase catalyzes the conversion of PA into CDP-diacylglycerol. Fifth, CDP-diacylglycerol--glycerol-3-phosphate 3-phosphatidyltransferase synthesizes phosphatidylglycerophosphate (PGP). Sixth, phosphatidylglycerophosphatase and protein-tyrosine phosphatase dephosphorylates PGP to form phosphatidylglycerol (PG). Last, cardiolipin synthase catalyzes the synthesis of cardiolipin by transferring a phosphatidyl group from a second CDP-diacylglycerol to PG. It requires a divalent metal cation cofactor. Newly synthesized cardiolipins undergo remodeling, a process carried out by the enzyme tafazzin. A mutated tafazzin gene disrupts this post-synthetic remodeling and causes Barth syndrome (BTHS), an X-linked human disease (PMID: 16973164). BTHS patients seem to lack acyl specificity and consequently, many potential cardiolipin species can exist (PMID: 16226238).

## References
PMID 16678169, PMID 21173190, PMID 22409430, PMID 18238778, PMID 16460752, PMID 24549054, PMID 7772607, PMID 14702039, PMID 17974005